Fatty acid degradation in Methanospirillum hungatei JF-1 (strain ATCC 27890 / DSM 864 / NBRC 100397 / JF-1)
Subsystem of Path2Models BMID000000140674, a genome-scale metabolic model of Methanospirillum hungatei JF-1 (strain ATCC 27890 / DSM 864 / NBRC 100397 / JF-1). It holds 4 reactions and 4 genes.
The model assigns no subsystems; reactions are grouped by the KEGG pathway of their KEGG reaction, so a group may be only a fragment of its pathway. Arrows are two-way because the pipeline did not curate directions.

reaction | equation | compartment | EC | gene rule | PMID
MNXR343_i: butanoyl-CoA:acetyl-CoA C-butanoyltransferase | CoA + 3-oxohexanoyl-CoA <=> acetyl-CoA(4-) + butanoyl-CoA | intracellular | 2.3.1.155, 2.3.1.16, 2.3.1.9 | MHUN_RS00780 [Mhun_0150] | -
MNXR341_i: Acetyl-CoA:acetyl-CoA C-acetyltransferase | CoA + acetoacetyl-CoA(4-) <=> 2 acetyl-CoA(4-) | intracellular | 2.3.1.16, 2.3.1.9 | MHUN_RS00780 [Mhun_0150] | -
MNXR2003_i: Palmitate:CoA ligase (AMP-forming) | diphosphate(3-) + AMP + palmitoyl-CoA <=> palmitate + CoA + ATP | intracellular | 6.2.1.12, 6.2.1.3 | MHUN_RS12765 [Mhun_2450] | -
MNXR5569_i: Aldehyde:NAD+ oxidoreductase | H2O + aldehyde + NAD(+) <=> 2 H(+) + NADH(2-) + fatty acid anion | intracellular | 1.2.1.3, 1.2.1.5 | MetaCyc_GH0L_476_MONOMER or MetaCyc_GH0L_1805_MONOMER | -